Organism: Citrobacter youngae
Category: Metabolite Pathway / Metabolic
Propagated by homology from SMP0653491

Description:
The metabolism of 1-Acyl-sn-glycero-3-phosphoethanolamine compounds represents a tightly coordinated sequence of biosynthetic and degradative processes that connect lipid metabolism with central carbon pathways such as glycolysis. The pathway typically begins with the formation of glycerol 3-phosphate, generated through the NADPH-dependent reduction of dihydroxyacetone phosphate (DHAP) by glycerol-3-phosphate dehydrogenase, linking the lipid pathway to glycolytic intermediates. This glycerol 3-phosphate then serves as a foundational scaffold for phospholipid biosynthesis. In the first acylation step, glycerol-3-phosphate acyltransferase transfers an acyl group from a corresponding acyl-CoA (such as lauroyl-, myristoyl-, or palmitoyl-CoA) to the sn-1 position, producing a lysophosphatidic acid (LysoPA) species. A second acyl chain, typically unsaturated, is added at the sn-2 position by 1-acylglycerol-3-phosphate O-acyltransferase, forming a fully acylated phosphatidic acid (PA). This PA is then activated by CDP-diglyceride synthetase using cytidine triphosphate (CTP) to yield CDP-diacylglycerol (CDP-DG), a key intermediate in the biosynthesis of phospholipids. Through the action of phosphatidylserine synthase, L-serine is incorporated to form phosphatidylserine (PS), which is subsequently decarboxylated by phosphatidylserine decarboxylase to produce phosphatidylethanolamine (PE). This PE can then undergo N-acylation of its ethanolamine headgroup, catalyzed by phospholipase A1, which transfers an additional acyl group (often saturated) from an acyl-CoA to form 1-Acyl-sn-glycero-3-phosphoethanolamine (N-acyl-PE). At this point, the N-acyl-PE molecule may function as a membrane-associated signaling or structural lipid. However, it can also be routed back into central metabolism. Glycerophosphoryl diester phosphodiesterase hydrolyzes the compound to yield 1-acyl-sn-glycerol 3-phosphate, ethanolamine, and a proton. The liberated ethanolamine is further catabolized by ethanolamine ammonia-lyase, which converts it into acetaldehyde and ammonia. Acetaldehyde is then oxidized by acetaldehyde dehydrogenase in the presence of NAD⁺ and Coenzyme A to form acetyl-CoA, a core metabolic intermediate that feeds directly into the TCA cycle or glycolysis via the acetyl-CoA.

Pathway: 1-Acyl-sn-glycero-3-phosphoethanolamine (N-C18:0) metabolism (SMP0683712)